Pathway: Degradation of aromatic compounds - Campylobacter coli OR12
KEGG pathway ccoo01220
Organism: Campylobacter coli OR12 (Prokaryotes > Bacteria > Campylobacterota > Campylobacter)
Genes are placed on KEGG's reference pathway by orthology. The organism may not use every step.
Class: Pathway map

Microorganisms are known to be capable of degrading diverse chemical substances including man-made chemicals in the environment that are mostly aromatic compounds. This diagram illustrates combination patterns of reaction modules for biodegradation of aromatic compounds, consisting of three main types of ring dihydroxylation modules, followed by meta- or ortho-cleavage modules, together with an optional preprocessing module for converting methyl group to carboxyl group on the aromatic ring.

Reactions:
- 2-Hydroxymuconate <=> gamma-Oxalocrotonate (R03966, EC 5.3.2.6). Catalysed by 4-oxalocrotonate tautomerase: ATE51_01068, ATE51_03704.
- 2-Hydroxy-5-methyl-cis,cis-muconate <=> 2-Oxo-5-methyl-cis-muconate (R05389, EC 5.3.2.6). Catalysed by 4-oxalocrotonate tautomerase: ATE51_01068, ATE51_03704.
- Phenol => 4-Hydroxybenzoate. 4-Hydroxybenzoate <=> Phenol + CO2 (R01238, EC 4.1.1.61). Catalysed by flavin prenyltransferase: pad1 (ATE51_02112).
